PlantCoreMetabolism v1.3.0 (Toepfer-Lab/Metabolic_Plasticity_C4): citrullinebiosynthesis
Organism: an organism or community that the file does not name
6 reactions.

1. ARGINASE-RXN:Arginase (ARGINASE_RXN_m), EC 3.5.3.1
   L-Arginine + H2O => L-ORNITHINE + Urea  (mitochondrion)

2. ORNITHINE-GLU-AMINOTRANSFORASE-RXN:Ornithine--oxo-acid aminotransferase (ORNITHINE_GLU_AMINOTRANSFORASE_RXN_m), EC 2.6.1.13
   2-KETOGLUTARATE + L-ORNITHINE <=> L GLUTAMATE GAMMA SEMIALDEHYDE + L-Glutamate  (mitochondrion)

3. SPONTPRO-RXN:NIL (SPONTPRO_RXN_m)
   L GLUTAMATE GAMMA SEMIALDEHYDE <=> H+ + L-DELTA-PYRROLINE_5-CARBOXYLATE + H2O  (mitochondrion)

4. ORNCARBAMTRANSFER-RXN:Ornithine carbamoyltransferase (ORNCARBAMTRANSFER_RXN_p), EC 2.1.3.3
   L-ORNITHINE + CARBAMOYL-P <=> H+ + Pi + L-CITRULLINE  (plastid)

5. GLUTKIN-RXN:Glutamate 5-kinase (GLUTKIN_RXN_c), EC 2.7.2.11
   L-Glutamate + ATP => 0.76 H+ + L-GLUTAMATE-5-P + ADP  (cytoplasm)

6. SPONTPRO-RXN:NIL (SPONTPRO_RXN_c)
   L-GLUTAMATE-GAMMA-SEMIALDEHYDE_c <=> L-DELTA1-PYRROLINE-5-CARBOXYLATE_c + H2O  (cytoplasm)